GCF_022693435.1 (pascalaldo/bigg_models_data): Alternate Carbon Metabolism
Organism: an organism or community that the file does not name
85 reactions and 116 genes.
The model file names no subsystems; reactions are grouped by the subsystem or pathway that their identifiers have in BiGG, VMH, KEGG or MetaCyc, so a group may be only a fragment of its pathway.

- 3-Hydroxypropanal + H+ + NADPH ⇌ 1,3-Propanediol + NADP+ in the cytosol. 1,3-propanediol dehydrogenase, encoded by CLOINNGCF_022693435_09110.
- Arbutin 6-phosphate + H2O → D-Glucose 6-phosphate + Hydroquinone in the cytosol. Arbutin 6-phosphate glucohydrolase (EC 3.2.1.86), encoded by CLOINNGCF_022693435_01255 or CLOINNGCF_022693435_02550 or CLOINNGCF_022693435_04950 or CLOINNGCF_022693435_09140 or CLOINNGCF_022693435_14390 or CLOINNGCF_022693435_14555 or (CLOINNGCF_022693435_01255 and CLOINNGCF_022693435_14555).
- D-Glucose 1-phosphate ⇌ D-Glucose 6-phosphate in the cytosol. Phosphoglucomutase (EC 5.4.2.2, 5.4.2.5, 5.4.2.8), encoded by CLOINNGCF_022693435_01640 or CLOINNGCF_022693435_17105 or CLOINNGCF_022693435_20645 or CLOINNGCF_022693435_22635.
- Acetoacetate + Acetyl-CoA → Acetoacetyl-CoA + Acetate in the cytosol. Acetyl-CoA:acetoacetyl-CoA transferase (EC 2.8.3.8, 2.8.3.9), encoded by CLOINNGCF_022693435_18045.
- Adenosine + H2O → Adenine + D-Ribose in the cytosol. Adenosine hydrolase (EC 3.2.2.1, 3.2.2.7, 3.2.2.8), encoded by CLOINNGCF_022693435_07690.
- ATP + D-Ribose → ADP + H+ + Alpha-D-Ribose 5-phosphate in the cytosol. Ribokinase (EC 2.7.1.15), encoded by CLOINNGCF_022693435_07695 or CLOINNGCF_022693435_17340 or CLOINNGCF_022693435_20260.
- Alpha-D-Ribose 1-phosphate ⇌ Alpha-D-Ribose 5-phosphate in the cytosol. Phosphopentomutase (EC 5.4.2.2, 5.4.2.7), encoded by CLOINNGCF_022693435_05575.
- H2O + Alpha-D-Ribose 5-phosphate → Phosphate + D-Ribose in the cytosol. Ribose 5-phosphate phosphatase, encoded by CLOINNGCF_022693435_03365 or CLOINNGCF_022693435_03650 or CLOINNGCF_022693435_09380 or CLOINNGCF_022693435_17000 or CLOINNGCF_022693435_17105.
- Butanol + NAD+ ⇌ Butanal + H+ + NADH in the cytosol. Alcohol dehydrogenase (butanol) (EC 1.1.1.-), no gene assigned.
- H2O + NADP+ + Propanal → 2 H+ + NADPH + Propionate (n-C3:0) in the cytosol. Aldehyde dehydrogenase (propanal, NADP), encoded by CLOINNGCF_022693435_09110.
- ADP + Propanoyl phosphate ⇌ ATP + Propionate (n-C3:0) in the cytosol. Propionate kinase (EC 2.7.2.15), encoded by CLOINNGCF_022693435_13250.
- Allantoate + 2 H2O + 2 H+ → CO2 + 2 Ammonium + (-)-Ureidoglycolate in the cytosol. Allantoate amidohydrolase (EC 3.5.3.9), encoded by CLOINNGCF_022693435_07935.
- N-Acetyl-D-mannosamine 6-phosphate ⇌ N-Acetyl-D-glucosamine 6-phosphate in the cytosol. N-acetylmannosamine 6-phosphate epimerase (EC 5.1.3.9), encoded by CLOINNGCF_022693435_03265 or CLOINNGCF_022693435_10635.
- N-Acetyl-D-glucosamine 6-phosphate + H2O → Acetate + D-Glucosamine 6-phosphate in the cytosol. N-acetylglucosamine-6-phosphate deacetylase (EC 3.5.1.25), encoded by CLOINNGCF_022693435_09415 or CLOINNGCF_022693435_16415 or CLOINNGCF_022693435_22305.
- D-Glucosamine 6-phosphate + H2O → D-Fructose 6-phosphate + Ammonium in the cytosol. Glucosamine-6-phosphate deaminase (EC 3.5.99.6), encoded by CLOINNGCF_022693435_07740 or CLOINNGCF_022693435_09395 or CLOINNGCF_022693435_11625.
- D-Fructose 6-phosphate + H2O → D-Fructose + Phosphate in the cytosol. D-fructose 6-phosphate phosphatase, encoded by CLOINNGCF_022693435_02770 or CLOINNGCF_022693435_03365 or CLOINNGCF_022693435_03650 or CLOINNGCF_022693435_09380 or CLOINNGCF_022693435_17000 or CLOINNGCF_022693435_17105.
- ATP + D-Fructose → ADP + D-Fructose 6-phosphate + H+ in the cytosol. Hexokinase (D-fructose:ATP) (EC 2.7.1.1, 2.7.1.4), encoded by CLOINNGCF_022693435_09745.
- D-Mannitol 1-phosphate + NAD+ ⇌ D-Fructose 6-phosphate + H+ + NADH in the cytosol. Mannitol-1-phosphate 5-dehydrogenase (EC 1.1.1.17), encoded by CLOINNGCF_022693435_00790 or CLOINNGCF_022693435_19175 or CLOINNGCF_022693435_19305 or CLOINNGCF_022693435_19310.
- D-Mannose 6-phosphate ⇌ D-Fructose 6-phosphate in the cytosol. Mannose-6-phosphate isomerase (EC 5.3.1.8), encoded by CLOINNGCF_022693435_00650 or CLOINNGCF_022693435_00810 or CLOINNGCF_022693435_06345 or CLOINNGCF_022693435_06490.
- NAD+ + D-Sorbitol 6-phosphate ⇌ D-Fructose 6-phosphate + H+ + NADH in the cytosol. Sorbitol-6-phosphate dehydrogenase (EC 1.1.1.140), encoded by CLOINNGCF_022693435_00075.
- L-ascorbate-6-phosphate + H2O → 3-keto-L-gulonate-6-phosphate + H+ in the cytosol. L-ascorbate 6-phosphate lactonase (EC 3.1.1.-), encoded by CLOINNGCF_022693435_18865.
- 3-keto-L-gulonate-6-phosphate + H+ → CO2 + L-Xylulose 5-phosphate in the cytosol. 3-keto-L-gulonate 6-phosphate decarboxylase (EC 4.1.1.85), no gene assigned.
- L-Xylulose 5-phosphate → L-Ribulose 5-phosphate in the cytosol. L-xylulose 5-phosphate 3-epimerase (EC 5.-.-.-, 5.1.3.22), encoded by CLOINNGCF_022693435_18895.
- L-Ribulose 5-phosphate ⇌ D-Xylulose 5-phosphate in the cytosol. L-ribulose-phosphate 4-epimerase (EC 5.1.3.4), encoded by CLOINNGCF_022693435_01755 or CLOINNGCF_022693435_02925 or CLOINNGCF_022693435_18890.
- 6-Phospho-beta-D-glucosyl-(1,4)-D-glucose + H2O → D-Glucose 6-phosphate + D-Glucose in the cytosol. 6-phospho-beta-glucosidase, encoded by CLOINNGCF_022693435_01255 or CLOINNGCF_022693435_02550 or CLOINNGCF_022693435_04950 or CLOINNGCF_022693435_09140 or CLOINNGCF_022693435_14555.
- Acetyl-CoA + Butyrate (n-C4:0) → Acetate + Butanoyl-CoA in the cytosol. Acetyl-CoA:butyrate-CoA transferase (EC 2.8.3.8), no gene assigned.
- Cyclic diguanosine monophosphate + H2O → 5-Phosphoguanylyl(3->5)guanosine + H+ in the cytosol. 3,5-cyclic-nucleotide phosphodiesterase, encoded by CLOINNGCF_022693435_02880 or CLOINNGCF_022693435_03355 or CLOINNGCF_022693435_04160 or CLOINNGCF_022693435_04605 or CLOINNGCF_022693435_05420 or CLOINNGCF_022693435_08485 or CLOINNGCF_022693435_08900 or CLOINNGCF_022693435_11290 or CLOINNGCF_022693435_14815.
- Cytidine + H2O → Cytosine + D-Ribose in the cytosol. Cytidine hydrolase (EC 3.2.2.3, 3.2.2.8), encoded by CLOINNGCF_022693435_07690.
- Diacetylchitobiose-6-phosphate + H2O → N-Acetyl-D-glucosamine 6-phosphate + N-Acetyl-D-glucosamine in the cytosol. Diacetylchitobiose-6-phosphate hydrolase, encoded by CLOINNGCF_022693435_10915.
- ATP + Deoxyribose → 2-Deoxy-D-ribose 5-phosphate + ADP + H+ in the cytosol. Deoxyribokinase (EC 2.7.1.15), encoded by CLOINNGCF_022693435_20260.
- 2-Deoxy-D-ribose 5-phosphate → Acetaldehyde + Glyceraldehyde 3-phosphate in the cytosol. Deoxyribose-phosphate aldolase (EC 4.1.2.4), encoded by CLOINNGCF_022693435_06450 or CLOINNGCF_022693435_06585.
- Acetaldehyde + H2O + NAD+ → Acetate + 2 H+ + NADH in the cytosol. Aldehyde dehydrogenase (acetaldehyde, NAD) (EC 1.2.1.3, 1.2.1.5), encoded by CLOINNGCF_022693435_14945.
- Acetaldehyde + H2O + NADP+ → Acetate + 2 H+ + NADPH in the cytosol. Aldehyde dehydrogenase (acetaldehyde, NADP) (EC 1.2.1.-, 1.2.1.4, 1.2.1.5), encoded by CLOINNGCF_022693435_09110 or CLOINNGCF_022693435_20445.
- Glyceraldehyde 3-phosphate + H2O → D-Glyceraldehyde + Phosphate in the cytosol. Glyceraldehyde-3-phosphate phosphatase, encoded by CLOINNGCF_022693435_17105.
- D-Glyceraldehyde + H+ + NADH ⇌ Glycerol + NAD+ in the cytosol. Alcohol dehydrogenase (glycerol) (EC 1.1.1.21, 1.1.1.72), encoded by CLOINNGCF_022693435_16780.
- Glycerol + NAD+ → Dihydroxyacetone + H+ + NADH in the cytosol. Glycerol dehydrogenase (EC 1.1.1.6), encoded by CLOINNGCF_022693435_08650.
- Dihydroxyacetone + Phosphoenolpyruvate → Dihydroxyacetone phosphate + Pyruvate in the cytosol. Dihydroxyacetone phosphotransferase (EC 2.7.1.121), encoded by CLOINNGCF_022693435_16315 or (CLOINNGCF_022693435_16320 and CLOINNGCF_022693435_16765) or (CLOINNGCF_022693435_07515 and CLOINNGCF_022693435_16770 and CLOINNGCF_022693435_20995).
- Dihydroxyacetone phosphate + H2O → Dihydroxyacetone + Phosphate in the cytosol. Alkaline phosphatase (EC 3.1.3.1, 3.1.3.2), encoded by CLOINNGCF_022693435_17105.
- L-Fuculose 1-phosphate ⇌ Dihydroxyacetone phosphate + L-Lactaldehyde in the cytosol. L-fuculose 1-phosphate aldolase (EC 4.1.2.17), encoded by CLOINNGCF_022693435_07435 or CLOINNGCF_022693435_16755 or CLOINNGCF_022693435_22460.
- Glycerol 3-phosphate + NADP+ ⇌ Dihydroxyacetone phosphate + H+ + NADPH in the cytosol. Glycerol-3-phosphate dehydrogenase (NADP) (EC 1.1.1.94), encoded by CLOINNGCF_022693435_07530 or CLOINNGCF_022693435_11715.
- D-Tagatose 1,6-biphosphate ⇌ Dihydroxyacetone phosphate + Glyceraldehyde 3-phosphate in the cytosol. Tagatose-bisphosphate aldolase (EC 4.1.2.40), encoded by CLOINNGCF_022693435_00050 or CLOINNGCF_022693435_22470 or (CLOINNGCF_022693435_00050 and CLOINNGCF_022693435_10205).
- H2O + L-Lactaldehyde + NAD+ → 2 H+ + L-Lactate + NADH in the cytosol. Lactaldehyde dehydrogenase (EC 1.2.1.22), encoded by CLOINNGCF_022693435_14945.
- ATP + Glycerol → ADP + Glycerol 3-phosphate + H+ in the cytosol. Glycerol kinase (EC 2.7.1.30), encoded by CLOINNGCF_022693435_05185.
- Glycerol 3-phosphate + H2O → Glycerol + Phosphate in the cytosol. Glycerol-3-phosphatase (EC 3.1.3.2, 3.1.3.21), encoded by CLOINNGCF_022693435_03650 or CLOINNGCF_022693435_17000.
- 2-Deoxy-D-ribose 1-phosphate ⇌ 2-Deoxy-D-ribose 5-phosphate in the cytosol. Phosphopentomutase 2 (deoxyribose) (EC 5.4.2.7), encoded by CLOINNGCF_022693435_05575.
- D-Fructose 1-phosphate + H2O → D-Fructose + Phosphate in the cytosol. D-fructose 1-phosphate phosphatase, encoded by CLOINNGCF_022693435_03365 or CLOINNGCF_022693435_03650 or CLOINNGCF_022693435_09380 or CLOINNGCF_022693435_17105.
- H2O + Sucrose 6-phosphate → D-Fructose + D-Glucose 6-phosphate in the cytosol. Beta-fructofuranosidase (EC 3.2.1.26), encoded by CLOINNGCF_022693435_09740.
- ATP + D-Fructose 1-phosphate → ADP + D-Fructose 1,6-bisphosphate + H+ in the cytosol. Fructose-1-phosphate kinase (EC 2.7.1.56), encoded by CLOINNGCF_022693435_06305 or CLOINNGCF_022693435_09835.
- H2O + Melibiose → D-Galactose + D-Glucose in the cytosol. A-galactosidase (melibiose) (EC 3.2.1.22), encoded by CLOINNGCF_022693435_09560 or CLOINNGCF_022693435_22290.
- ATP + D-Galactose ⇌ ADP + Alpha-D-Galactose 1-phosphate + H+ in the cytosol. Galactokinase (EC 2.7.1.6), encoded by CLOINNGCF_022693435_06230.
- Galactitol 1-phosphate + NAD+ ⇌ H+ + NADH + D-Tagatose 6-phosphate in the cytosol. Galactitol-1-phosphate dehydrogenase (EC 1.1.1.251), encoded by CLOINNGCF_022693435_01495 or CLOINNGCF_022693435_01530 or CLOINNGCF_022693435_01785.
- ATP + D-Tagatose 6-phosphate → ADP + H+ + D-Tagatose 1,6-biphosphate in the cytosol. Phosphofructokinase (EC 2.7.1.11, 2.7.1.144, 2.7.1.56), encoded by CLOINNGCF_022693435_03780 or CLOINNGCF_022693435_09835.
- 6-Phospho-D-gluconate + H2O → D-Gluconate + Phosphate in the cytosol. Phosphogluconate phosphatase, encoded by CLOINNGCF_022693435_17105.
- D-Gluconate + NAD+ ⇌ 5-Dehydro-D-gluconate + H+ + NADH in the cytosol. 5-keto-D-gluconate 5-reductase, encoded by CLOINNGCF_022693435_02745.
- H+ + Hydroxypyruvate + NADH → (R)-Glycerate + NAD+ in the cytosol. Hydroxypyruvate reductase (NADH) (EC 1.1.1.26, 1.1.1.29, 1.1.1.81), encoded by CLOINNGCF_022693435_19250 or CLOINNGCF_022693435_19260.
- H+ + Hydroxypyruvate + NADPH → (R)-Glycerate + NADP+ in the cytosol. Hydroxypyruvate reductase (NADPH) (EC 1.1.1.79, 1.1.1.81), encoded by CLOINNGCF_022693435_19260.
- 2-Inosose + H+ + NADPH → Myo-Inositol + NADP+ in the cytosol. Ketoinositol reductase, encoded by CLOINNGCF_022693435_02700 or CLOINNGCF_022693435_18550.
- H2O + Lactose → D-Galactose + D-Glucose in the periplasm. B-galactosidase (EC 3.2.1.108, 3.2.1.23), no gene assigned.
- H2O + 2(alpha-D-Mannosyl-6-phosphate)-D-glycerate → (R)-Glycerate + D-Mannose 6-phosphate in the cytosol. 2-O-alpha-mannosyl-6-phosphate-D-glycerate hydrolase (EC 3.2.1.170), encoded by CLOINNGCF_022693435_18180.
- H2O + D-Mannose 6-phosphate → D-Mannose + Phosphate in the cytosol. Mannose 6-phosphate phosphatase, encoded by CLOINNGCF_022693435_02770 or CLOINNGCF_022693435_03650 or CLOINNGCF_022693435_09380 or CLOINNGCF_022693435_17000 or CLOINNGCF_022693435_17105.
- ATP + D-Mannose → ADP + H+ + D-Mannose 6-phosphate in the cytosol. Hexokinase (D-mannose:ATP) (EC 2.7.1.1, 2.7.1.7), encoded by CLOINNGCF_022693435_02680.
- D-Mannose 1-phosphate ⇌ D-Mannose 6-phosphate in the cytosol. Phosphomannomutase (EC 5.4.2.8), encoded by CLOINNGCF_022693435_07520.
- 2-Oxobutanoate + CoA → Formate + Propanoyl-CoA in the cytosol. 2-Oxobutanoate formate lyase (EC 2.3.1.54), encoded by CLOINNGCF_022693435_09020 or CLOINNGCF_022693435_20105 or (CLOINNGCF_022693435_03075 and CLOINNGCF_022693435_09015) or (CLOINNGCF_022693435_03260 and CLOINNGCF_022693435_09015) or (CLOINNGCF_022693435_10230 and CLOINNGCF_022693435_10235).
- Phosphate + Propanoyl-CoA → CoA + Propanoyl phosphate in the cytosol. Phosphate acetyltransferase (EC 2.3.1.222, 2.3.1.8), encoded by CLOINNGCF_022693435_17355.
- 2-Phosphoglycolate + H2O → Glycolate + Phosphate in the cytosol. Phosphoglycolate phosphatase (EC 3.1.3.18), encoded by CLOINNGCF_022693435_01900 or CLOINNGCF_022693435_02690 or CLOINNGCF_022693435_07660 or CLOINNGCF_022693435_19735 or CLOINNGCF_022693435_21120.
- Glycolate + Menaquinone 8 → Glyoxylate + Menaquinol 8 in the cytosol. Glycolate oxidase, no gene assigned.
- 2-Demethylmenaquinone 8 + Glycolate → 2-Demethylmenaquinol 8 + Glyoxylate in the cytosol. Glycolate oxidase, no gene assigned.
- H2O + Sucrose → D-Fructose + D-Glucose in the cytosol. Sucrose hydrolyzing enzyme (EC 2.4.1.10, 2.4.1.4, 2.4.1.9, 3.2.1.10, 3.2.1.20, 3.2.1.26, 3.2.1.48), encoded by CLOINNGCF_022693435_09740.
- H2O + Alpha,alpha'-Trehalose 6-phosphate → D-Glucose 6-phosphate + D-Glucose in the cytosol. Trehalose-6-phosphate hydrolase (EC 3.2.1.122, 3.2.1.93), encoded by CLOINNGCF_022693435_11005.
- UDPglucose ⇌ UDPgalactose in the cytosol. UDPglucose 4-epimerase (EC 5.1.3.2), encoded by CLOINNGCF_022693435_11080 or CLOINNGCF_022693435_17520 or CLOINNGCF_022693435_20810.
- H2O + Uridine → D-Ribose + Uracil in the cytosol. Uridine hydrolase (EC 3.2.2.3), encoded by CLOINNGCF_022693435_07690.
- D-Xylose ⇌ D-Xylulose in the cytosol. Xylose isomerase (EC 5.3.1.5), no gene assigned.
- ATP + D-Xylulose → ADP + H+ + D-Xylulose 5-phosphate in the cytosol. Xylulokinase (EC 2.7.1.17), encoded by CLOINNGCF_022693435_01505.
- Maltose + Maltotriose → D-Glucose + Maltotetraose in the cytosol. Amylomaltase (maltotriose) (EC 2.4.1.25), encoded by CLOINNGCF_022693435_15285.
- Maltose + Maltotetraose → D-Glucose + Maltopentaose in the cytosol. Amylomaltase (maltotetraose) (EC 2.4.1.25), encoded by CLOINNGCF_022693435_15285.
- Maltose + Maltopentaose → D-Glucose + Maltohexaose in the cytosol. Amylomaltase (maltopentaose) (EC 2.4.1.25), encoded by CLOINNGCF_022693435_15285.
- Maltose + Maltohexaose → D-Glucose + Maltoheptaose in the cytosol. Amylomaltase (maltohexaose) (EC 2.4.1.25), encoded by CLOINNGCF_022693435_15285.
- H2O + Maltoheptaose → D-Glucose + Maltohexaose in the cytosol. Maltodextrin glucosidase (maltoheptaose) (EC 3.2.1.20), encoded by CLOINNGCF_022693435_09560.
- H2O + Maltohexaose → D-Glucose + Maltopentaose in the cytosol. Maltodextrin glucosidase (maltohexaose) (EC 3.2.1.20), encoded by CLOINNGCF_022693435_09560.
- H2O + Maltopentaose → D-Glucose + Maltotetraose in the cytosol. Maltodextrin glucosidase (maltopentaose) (EC 3.2.1.20, 3.2.1.74), encoded by CLOINNGCF_022693435_09560.
- H2O + Maltotetraose → D-Glucose + Maltotriose in the cytosol. Maltodextrin glucosidase (maltotetraose), encoded by CLOINNGCF_022693435_09560.
- H2O + Maltotriose → D-Glucose + Maltose in the cytosol. Maltodextrin glucosidase (maltotriose) (EC 3.2.1.20), encoded by CLOINNGCF_022693435_09560.
- Maltopentaose + Phosphate ⇌ D-Glucose 1-phosphate + Maltotetraose in the cytosol. Maltodextrin phosphorylase (maltopentaose) (EC 2.4.1.1), encoded by CLOINNGCF_022693435_15290.
- Maltohexaose + Phosphate ⇌ D-Glucose 1-phosphate + Maltopentaose in the cytosol. Maltodextrin phosphorylase (maltohexaose) (EC 2.4.1.1), encoded by CLOINNGCF_022693435_15290.
- Maltoheptaose + Phosphate ⇌ D-Glucose 1-phosphate + Maltohexaose in the cytosol. Maltodextrin phosphorylase (maltoheptaose) (EC 2.4.1.1), encoded by CLOINNGCF_022693435_15290.